One subsystem of AGORA 1.03 Bacteroides dorei DSM 17855, a genome-scale metabolic model of Bacteroides dorei DSM 17855: 18 reactions and 6 genes.

- L-alanyl-L-aspartate + Water <-> L-alanine + L-aspartate(1-) in the cytosol. Hydrolysis of L-alanyl-L-aspartate, encoded by 483217.6.peg.1523 or 483217.6.peg.2440 or 483217.6.peg.2735 or 483217.6.peg.3516 or 483217.6.peg.366 or 483217.6.peg.366 or 483217.6.peg.4207.
- L-alanyl-L-glutamine + Water <-> L-alanine + L-glutamine in the cytosol. Hydrolysis of L-alanyl-L-glutamine, encoded by 483217.6.peg.1523 or 483217.6.peg.2440 or 483217.6.peg.2735 or 483217.6.peg.3516 or 483217.6.peg.366 or 483217.6.peg.366 or 483217.6.peg.4207.
- L-alanyl-L-glutamate + Water <-> L-alanine + L-glutamate(1-) in the cytosol. Hydrolysis of L-alanyl-L-glutamate, encoded by 483217.6.peg.1523 or 483217.6.peg.2440 or 483217.6.peg.2735 or 483217.6.peg.3516 or 483217.6.peg.366 or 483217.6.peg.366 or 483217.6.peg.4207.
- L-alanylglycine + Water <-> L-alanine + Glycine in the cytosol. Hydrolysis of L-alanylglycine, encoded by 483217.6.peg.1523 or 483217.6.peg.2440 or 483217.6.peg.2735 or 483217.6.peg.3516 or 483217.6.peg.366 or 483217.6.peg.366 or 483217.6.peg.4207.
- L-alanyl-L-histidine + Water <-> L-alanine + L-histidine in the cytosol. Hydrolysis of L-alanyl-L-histidine, encoded by 483217.6.peg.1523 or 483217.6.peg.2440 or 483217.6.peg.2735 or 483217.6.peg.3516 or 483217.6.peg.366 or 483217.6.peg.366 or 483217.6.peg.4207.
- L-alanyl-L-leucine + Water <-> L-alanine + L-leucine in the cytosol. Hydrolysis of L-alanyl-L-leucine, encoded by 483217.6.peg.1523 or 483217.6.peg.2440 or 483217.6.peg.2735 or 483217.6.peg.3516 or 483217.6.peg.366 or 483217.6.peg.366 or 483217.6.peg.4207.
- L-alanyl-L-threonine + Water <-> L-alanine + L-threonine in the cytosol. Hydrolysis of L-alanyl-L-threonine, encoded by 483217.6.peg.1523 or 483217.6.peg.2440 or 483217.6.peg.2735 or 483217.6.peg.3516 or 483217.6.peg.366 or 483217.6.peg.366 or 483217.6.peg.4207.
- Water + L-methionyl-L-alanine <-> L-alanine + L-methionine in the cytosol. Hydrolysis of L-methionyl-L-alanine, encoded by 483217.6.peg.1523 or 483217.6.peg.2440 or 483217.6.peg.2735 or 483217.6.peg.3516 or 483217.6.peg.366 or 483217.6.peg.366 or 483217.6.peg.4207.
- Glycyl-L-methionine + Water <-> Glycine + L-methionine in the cytosol. Hydrolysis of Glycyl-L-methionine, encoded by 483217.6.peg.1523 or 483217.6.peg.2440 or 483217.6.peg.2735 or 483217.6.peg.3516 or 483217.6.peg.366 or 483217.6.peg.366 or 483217.6.peg.4207.
- Glycyl-L-asparagine + Water <-> L-asparagine + Glycine in the cytosol. Hydrolysis of Glycyl-L-asparagine, encoded by 483217.6.peg.1523 or 483217.6.peg.2440 or 483217.6.peg.2735 or 483217.6.peg.3516 or 483217.6.peg.366 or 483217.6.peg.366 or 483217.6.peg.4207.
- Glycyl-L-aspartate + Water <-> L-aspartate(1-) + Glycine in the cytosol. Hydrolysis of Glycyl-L-aspartate, encoded by 483217.6.peg.1523 or 483217.6.peg.2440 or 483217.6.peg.2735 or 483217.6.peg.3516 or 483217.6.peg.366 or 483217.6.peg.366 or 483217.6.peg.4207.
- Glycyl-L-glutamine + Water <-> L-glutamine + Glycine in the cytosol. Hydrolysis of Glycyl-L-glutamine, encoded by 483217.6.peg.1523 or 483217.6.peg.2440 or 483217.6.peg.2735 or 483217.6.peg.3516 or 483217.6.peg.366 or 483217.6.peg.366 or 483217.6.peg.4207.
- Glycyl-L-glutamate + Water <-> L-glutamate(1-) + Glycine in the cytosol. Hydrolysis of Glycyl-L-glutamate, encoded by 483217.6.peg.1523 or 483217.6.peg.2440 or 483217.6.peg.2735 or 483217.6.peg.3516 or 483217.6.peg.366 or 483217.6.peg.366 or 483217.6.peg.4207.
- Glycylleucine + Water <-> Glycine + L-leucine in the cytosol. Hydrolysis of Glycylleucine (EC 3.4.11.2), encoded by 483217.6.peg.1523 or 483217.6.peg.2440 or 483217.6.peg.2735 or 483217.6.peg.3516 or 483217.6.peg.366 or 483217.6.peg.366 or 483217.6.peg.4207.
- Glycylphenylalanine + Water <-> Glycine + L-phenylalanine in the cytosol. Hydrolysis of Glycylphenylalanine (EC 3.4.11.2, 3.4.13), encoded by 483217.6.peg.1523 or 483217.6.peg.2440 or 483217.6.peg.2735 or 483217.6.peg.3516 or 483217.6.peg.366 or 483217.6.peg.366 or 483217.6.peg.4207.
- Glycylproline + Water <-> Glycine + L-proline in the cytosol. Hydrolysis of Prolylglycine (EC 3.4.13.18), encoded by 483217.6.peg.1523 or 483217.6.peg.2440 or 483217.6.peg.2735 or 483217.6.peg.3516 or 483217.6.peg.366 or 483217.6.peg.366 or 483217.6.peg.4207.
- Glycyl-L-tyrosine + Water <-> Glycine + L-tyrosine in the cytosol. Hydrolysis of Glycyl-L-tyrosine, encoded by 483217.6.peg.1523 or 483217.6.peg.2440 or 483217.6.peg.2735 or 483217.6.peg.3516 or 483217.6.peg.366 or 483217.6.peg.366 or 483217.6.peg.4207.
- Gly-Cys + Water -> L-cysteine + Glycine in the cytosol. Gly-Cys aminopeptidase, encoded by 483217.6.peg.1523 or 483217.6.peg.2440 or 483217.6.peg.2735 or 483217.6.peg.3516 or 483217.6.peg.366 or 483217.6.peg.366 or 483217.6.peg.4207.

Subsystem: Peptide metabolism